Pathway: Fatty acid degradation - Streptomyces sp. ID38640
KEGG pathway stid00071
Organism: Streptomyces sp. ID38640 (Prokaryotes > Bacteria > Actinomycetota > Streptomyces)
The steps and any description are KEGG's general ones. This genome's genes are matched to them by orthology.
Only part of this genome's gene assignments is listed here.
Class: Metabolism > Lipid metabolism

## Reactions
- Palmitoyl-CoA => trans-Hexadec-2-enoyl-CoA. Palmitoyl-CoA + FAD <=> trans-Hexadec-2-enoyl-CoA + FADH2 (R01279, EC 1.3.8.7). Catalysed by acyl-CoA dehydrogenase: G7Z12_03920, G7Z12_08660, G7Z12_34880.
- Tetradecanoyl-CoA => trans-Tetradec-2-enoyl-CoA. Tetradecanoyl-CoA + FAD <=> trans-Tetradec-2-enoyl-CoA + FADH2 (R03990, EC 1.3.8.7). Catalysed by acyl-CoA dehydrogenase: G7Z12_03920, G7Z12_08660, G7Z12_34880.
- Lauroyl-CoA => 2-trans-Dodecenoyl-CoA. Lauroyl-CoA + FAD <=> 2-trans-Dodecenoyl-CoA + FADH2 (R03857, EC 1.3.8.7). Catalysed by acyl-CoA dehydrogenase: G7Z12_03920, G7Z12_08660, G7Z12_34880.
- Decanoyl-CoA => trans-Dec-2-enoyl-CoA. Decanoyl-CoA + FAD <=> trans-Dec-2-enoyl-CoA + FADH2 (R04754, EC 1.3.8.7). Catalysed by acyl-CoA dehydrogenase: G7Z12_03920, G7Z12_08660, G7Z12_34880.
- Octanoyl-CoA => trans-Oct-2-enoyl-CoA. Octanoyl-CoA + FAD <=> trans-Oct-2-enoyl-CoA + FADH2 (R03777, EC 1.3.8.7). Catalysed by acyl-CoA dehydrogenase: G7Z12_03920, G7Z12_08660, G7Z12_34880.
- Hexanoyl-CoA => trans-Hex-2-enoyl-CoA. Hexanoyl-CoA + FAD <=> trans-Hex-2-enoyl-CoA + FADH2 (R04751, EC 1.3.8.7). Catalysed by acyl-CoA dehydrogenase: G7Z12_03920, G7Z12_08660, G7Z12_34880.
- Butanoyl-CoA => Crotonoyl-CoA. Butanoyl-CoA + FAD <=> FADH2 + Crotonoyl-CoA (R01175, EC 1.3.8.7). Catalysed by acyl-CoA dehydrogenase: G7Z12_03920, G7Z12_08660, G7Z12_34880.
- Hexadecanoic acid <=> Palmitoyl-CoA. ATP + Hexadecanoic acid + CoA <=> AMP + Palmitoyl-CoA + Diphosphate (R01280, EC 6.2.1.3). Catalysed by long-chain-fatty-acid---CoA ligase: G7Z12_20405, G7Z12_27275.

## Modules complete in this genome
- beta-Oxidation, acyl-CoA synthesis (M00086)
- beta-Oxidation (M00087)
